Aminobenzoate degradation in Gardnerella vaginalis 409-05
Subsystem of 553190.4 (emmamglass/PATHGENN), a genome-scale metabolic model of Gardnerella vaginalis 409-05. It holds 4 reactions and 3 genes.
The model file names no subsystems; reactions are grouped by the subsystem or pathway that their identifiers have in BiGG, VMH, KEGG or MetaCyc, so a group may be only a fragment of its pathway.
Gene identifiers with a prefix, such as vei:Veis_0353, appear to be sequence matches in KEGG and can belong to other species.

reaction | equation | compartment | EC | gene rule | PMID
rxn31962_c: nitrosobenzene:NADP+ oxidoreductase | Nitrobenzol + NADPH + H+ ⇌ Nitrosobenzene + H2O + NADP | cytosol | 1.7.1.- | ag:AAK26512 | -
rxn32220_c: hydroxylaminobenzene:NADP+ oxidoreductase | NADPH + H+ + Nitrosobenzene ⇌ N-Hydroxyarylamine + NADP | cytosol | 1.7.1.- | ag:AAK26512 | -
rxn03869_c: Acylamide aminohydrolase | Benzamide + H2O → Benzoate + NH3 | cytosol | 3.5.1.4 | vei:Veis_0353 or lagg:B0E33_10030 | -
rxn03592_c: rxn03592 | NH3 + Protocatechuate → O2 + 3 H+ + ABEE | cytosol | 1.14.12.- | - | -

Genes: ag:AAK26512, vei:Veis_0353, lagg:B0E33_10030